Fructose and mannose metabolism in Streptococcus agalactiae A909
Subsystem of AGORA2 Streptococcus agalactiae A909, a genome-scale metabolic model of Streptococcus agalactiae A909, version 2.01. It holds 13 reactions and 12 genes.

- ATP + L-fucose -> ADP + L-Fucose 1-phosphate + H+ in the cytosol. Fucokinase (EC 2.7.1.52), encoded by g.352.peg.430. MetaNetX MNXR99595.
- GDP + H+ + D-Mannose 1-phosphate -> GDP-alpha-D-mannose(2-) + phosphate in the cytosol. Mannose-1-Phosphate Guanylyltransferase (GDP) (EC 2.7.7.22), no gene assigned. Rhea 12908; KEGG R00883; MetaNetX MNXR101376.
- H2O + mannotriose (beta-1,4) <-> D-Galactose + Melibiose in the cytosol. Alpha-galactosidase (EC 3.2.1.22), encoded by g.352.peg.1978. MetaNetX MNXR79744.
- D-Mannose 1-phosphate -> D-Mannose 6-phosphate in the cytosol. Phosphomannomutase, irreversible, no gene assigned.
- D-Mannose 6-phosphate <-> D-Fructose 6-phosphate in the cytosol. Mannose-6-Phosphate Isomerase (EC 5.3.1.8), encoded by g.352.peg.362 or g.352.peg.316. KEGG R01819; MetaNetX MNXR101382.
- D-Fructose 6-phosphate + phosphate -> Acetyl phosphate + D-Erythrose 4-phosphate + H2O in the cytosol. D-Fructose-6-phosphate D-erythrose-4-phosphate-lyase (EC 4.1.2.22), encoded by g.352.peg.644. MetaNetX MNXR84793.
- D-Fructose 6-phosphate + UTP -> D-Fructose 1,6-bisphosphate + H+ + UDP in the cytosol. UTP:D-Fructose-6-Phosphate 1-Phosphotransferase, encoded by g.352.peg.133. MetaNetX MNXR105312.
- L-Rhamnulose 1-phosphate <-> Dihydroxyacetone phosphate + (S)-lactaldehyde in the cytosol. Rhamnulose-1-phosphate aldolase (EC 4.1.2.19), encoded by g.352.peg.1928 or g.352.peg.644. MetaNetX MNXR84117.
- D-Fructose 1-phosphate <-> Dihydroxyacetone phosphate + D-Glyceraldehyde in the cytosol. D-Fructose 1-Phosphate D-Glyceraldehyde-3-Phosphate-Lyase (EC 4.1.2.13), encoded by g.352.peg.181. Rhea 30854; KEGG R02568; MetaNetX MNXR99460.
- ATP + D-Glyceraldehyde -> ADP + Glyceraldehyde 3-phosphate + H+ in the cytosol. Triokinase (EC 2.7.1.28), encoded by g.352.peg.1139. KEGG R01059; MetaNetX MNXR104940.
- D-glucose <-> D-Fructose in the cytosol. xylose isomerase (EC 5.3.1.5), encoded by g.352.peg.1518. MetaNetX MNXR93649.
- ATP + D-Fructose -> ADP + D-Fructose 6-phosphate + H+ in the cytosol. Hexokinase (D-Fructose:ATP) (EC 2.7.1.1, 2.7.1.4), encoded by g.352.peg.520. KEGG R00867; MetaNetX MNXR100614.
- ATP + D-Fructose -> ADP + D-Fructose 1-phosphate + H+ in the cytosol. Ketohexokinase (EC 2.7.1.3), encoded by g.352.peg.2004. Rhea 18148; KEGG R00866; MetaNetX MNXR100936.

Genes: g.352.peg.644, g.352.peg.181, g.352.peg.430, g.352.peg.520, g.352.peg.2004, g.352.peg.362, g.352.peg.316, g.352.peg.1978, g.352.peg.1928, g.352.peg.1139, g.352.peg.1518, g.352.peg.133